Xylene degradation - Acinetobacter baumannii AbH12O-A2
KEGG pathway abk00622
Organism: Acinetobacter baumannii AbH12O-A2 (Prokaryotes > Bacteria > other Gammaproteobacteria > Acinetobacter)
Derived from the reference map by orthology, which does not show that the pathway is active here.
Class: Metabolism > Xenobiotics biodegradation and metabolism

## Benzoate degradation, benzoate => catechol / methylbenzoate => methylcatechol (module M00551, complete in this genome)
1) Benzoate => (1R,6S)-1,6-Dihydroxycyclohexa-2,4-diene-1-carboxylate. Benzoate + NADH + H+ + Oxygen <=> (1R,6S)-1,6-Dihydroxycyclohexa-2,4-diene-1-carboxylate + NAD+ (R05621, EC 1.14.12.10). Catalysed by benzoate/toluate 1,2-dioxygenase subunit alpha: LX00_05850; benzoate/toluate 1,2-dioxygenase subunit beta: LX00_05845; benzoate/toluate 1,2-dioxygenase reductase component: LX00_05840.
2) (1R,6S)-1,6-Dihydroxycyclohexa-2,4-diene-1-carboxylate => Catechol. (1R,6S)-1,6-Dihydroxycyclohexa-2,4-diene-1-carboxylate + NAD+ <=> Catechol + NADH + CO2 + H+ (R00813, EC 1.3.1.25). Catalysed by dihydroxycyclohexadiene carboxylate dehydrogenase: LX00_05835.
3) New starting compound: Toluate => cis-1,2-Dihydroxy-4-methylcyclohexa-3,5-diene-1-carboxylate. Toluate + Oxygen + NADH + H+ <=> cis-1,2-Dihydroxy-4-methylcyclohexa-3,5-diene-1-carboxylate + NAD+ (R05290, EC 1.14.12.-). Catalysed by benzoate/toluate 1,2-dioxygenase subunit alpha: LX00_05850; benzoate/toluate 1,2-dioxygenase subunit beta: LX00_05845; benzoate/toluate 1,2-dioxygenase reductase component: LX00_05840.
4) cis-1,2-Dihydroxy-4-methylcyclohexa-3,5-diene-1-carboxylate => 4-Methylcatechol. cis-1,2-Dihydroxy-4-methylcyclohexa-3,5-diene-1-carboxylate + NAD+ <=> 4-Methylcatechol + CO2 + NADH + H+ (R05292, EC 1.3.1.67). Catalysed by dihydroxycyclohexadiene carboxylate dehydrogenase: LX00_05835.
5) New starting compound: o-Toluate => 1,2-Dihydroxy-6-methylcyclohexa-3,5-dienecarboxylate. o-Toluate + Oxygen + NADH + H+ <=> 1,2-Dihydroxy-6-methylcyclohexa-3,5-dienecarboxylate + NAD+ (R05428, EC 1.14.12.-). Catalysed by benzoate/toluate 1,2-dioxygenase subunit alpha: LX00_05850; benzoate/toluate 1,2-dioxygenase subunit beta: LX00_05845; benzoate/toluate 1,2-dioxygenase reductase component: LX00_05840.
6) 1,2-Dihydroxy-6-methylcyclohexa-3,5-dienecarboxylate => 2,3-Dihydroxytoluene. 1,2-Dihydroxy-6-methylcyclohexa-3,5-dienecarboxylate + NAD+ <=> 2,3-Dihydroxytoluene + NADH + CO2 + H+ (R05314, EC 1.3.1.68). Catalysed by dihydroxycyclohexadiene carboxylate dehydrogenase: LX00_05835.
7) New starting compound: m-Methylbenzoate => 1,6-Dihydroxy-5-methylcyclohexa-2,4-dienecarboxylate. m-Methylbenzoate + NADH + Oxygen + H+ <=> 1,6-Dihydroxy-5-methylcyclohexa-2,4-dienecarboxylate + NAD+ (R05665, EC 1.14.12.-). Catalysed by benzoate/toluate 1,2-dioxygenase subunit alpha: LX00_05850; benzoate/toluate 1,2-dioxygenase subunit beta: LX00_05845; benzoate/toluate 1,2-dioxygenase reductase component: LX00_05840.
8) 1,6-Dihydroxy-5-methylcyclohexa-2,4-dienecarboxylate => 2,3-Dihydroxytoluene. 1,6-Dihydroxy-5-methylcyclohexa-2,4-dienecarboxylate + NAD+ <=> 2,3-Dihydroxytoluene + CO2 + NADH + H+ (R05309, EC 1.3.1.-). Catalysed by dihydroxycyclohexadiene carboxylate dehydrogenase: LX00_05835.

## Further reactions
- Toluate => cis-1,2-Dihydroxy-4-methylcyclohexa-3,5-diene-1-carboxylate. Toluate + Oxygen + NADPH + H+ <=> cis-1,2-Dihydroxy-4-methylcyclohexa-3,5-diene-1-carboxylate + NADP+ (R05291, EC 1.14.12.-). Catalysed by benzoate/toluate 1,2-dioxygenase subunit alpha: LX00_05850; benzoate/toluate 1,2-dioxygenase subunit beta: LX00_05845; benzoate/toluate 1,2-dioxygenase reductase component: LX00_05840.
- cis-1,2-Dihydroxy-4-methylcyclohexa-3,5-diene-1-carboxylate => 4-Methylcatechol. cis-1,2-Dihydroxy-4-methylcyclohexa-3,5-diene-1-carboxylate + NADP+ <=> 4-Methylcatechol + CO2 + NADPH + H+ (R05293, EC 1.3.1.67). Catalysed by dihydroxycyclohexadiene carboxylate dehydrogenase: LX00_05835.

## Modules complete in this genome
- Benzoate degradation, benzoate => catechol / methylbenzoate => methylcatechol (M00551)
